A KEGG organism pathway
Organism: Nocardioides sp. S5-5
Projected from a reference pathway through KEGG orthologs, so not all of it need apply to this organism.
Only part of this genome's gene assignments is listed here.

## Reactions
  N-Acetyl-L-glutamate => N-Acetyl-L-glutamate 5-phosphate. ATP + N-Acetyl-L-glutamate <=> ADP + N-Acetyl-L-glutamate 5-phosphate (R02649, EC 2.7.2.8). Catalysed by acetylglutamate kinase: argB (ACUP6Y_12730).
  N-Acetyl-L-glutamate 5-phosphate => N-Acetyl-L-glutamate 5-semialdehyde. N-Acetyl-L-glutamate 5-semialdehyde + Orthophosphate + NADP+ <=> N-Acetyl-L-glutamate 5-phosphate + NADPH + H+ (R03443, EC 1.2.1.38). Catalysed by N-acetyl-gamma-glutamyl-phosphate reductase: argC (ACUP6Y_12745).
  L-Citrulline + L-Aspartate => N-(L-Arginino)succinate. ATP + L-Citrulline + L-Aspartate <=> AMP + Diphosphate + N-(L-Arginino)succinate (R01954, EC 6.3.4.5). Catalysed by argininosuccinate synthase: argG (ACUP6Y_12710).
  L-Glutamate <=> Ammonia. L-Glutamate + NADP+ + H2O <=> 2-Oxoglutarate + Ammonia + NADPH + H+ (R00248, EC 1.4.1.4). Catalysed by glutamate dehydrogenase (NADP+): gdhA (ACUP6Y_01645).

The pathway described above: Arginine biosynthesis - Nocardioides sp. S5-5
KEGG pathway nocs00220
Class: Metabolism > Amino acid metabolism
